D-Glutamine and D-glutamate metabolism in Enterococcus faecium
Subsystem of 1352.8996 (emmamglass/PATHGENN), a genome-scale metabolic model of Enterococcus faecium. It holds 4 reactions and 6 genes.
The model file names no subsystems; reactions are grouped by the subsystem or pathway that their identifiers have in BiGG, VMH, KEGG or MetaCyc, so a group may be only a fragment of its pathway.
The model names genes by KEGG entries, such as metz:METMT2_0819. These are probably homologs, not this organism's own genes.

1. UDP-N-acetylmuramate:L-alanine ligase (ADP-forming), EC 6.3.2.8
   UDP-MurNAc + ATP + L-Alanine → UDP-N-acetylmuramoyl-L-alanine + ADP + Phosphate + H+  (cytosol)
   Genes: metz:METMT2_0819 or efc:EFAU004_01553

2. UDP-N-acetylmuramoyl-L-alanine:D-glutamate ligase(ADP-forming), EC 6.3.2.9
   UDP-N-acetylmuramoyl-L-alanine + ATP + D-Glutamate → UDP-N-acetylmuramoyl-L-alanyl-D-glutamate + ADP + Phosphate + H+  (cytosol)
   Genes: efc:EFAU004_00767

3. Glutamate Racemase, EC 5.1.1.3
   L-Glutamate ⇌ D-Glutamate  (cytosol)
   Genes: got:AXE85_04555 or efc:EFAU004_01032

4. D-Glutamine amidohydrolase, EC 3.5.1.2, 3.5.1.35, 3.5.1.38
   D-Glutamine + H2O → NH3 + D-Glutamate  (cytosol)
   Genes: efc:EFAU004_00858